Biosynthesis of cofactors - Bacillus caldolyticus (part 2 of 2)
KEGG pathway bcal01240
Organism: Bacillus caldolyticus (Prokaryotes > Bacteria > Bacilli > Geobacillus)
The steps and any description are KEGG's general ones. This genome's genes are matched to them by orthology.

Cobalamin biosynthesis, anaerobic, uroporphyrinogen III => sirohydrochlorin => cobyrinate a,c-diamide (module M00924, partly present):
6. Cobalt-precorrin 4 => Cobalt-precorrin 5A. Cobalt-precorrin 4 + S-Adenosyl-L-methionine <=> Cobalt-precorrin 5A + S-Adenosyl-L-homocysteine (R05810, EC 2.1.1.271). Catalysed by precorrin-4/cobalt-precorrin-4 C11-methyltransferase: cobM (CWI35_01195).
7. Cobalt-precorrin 5A => Cobalt-precorrin 5B. Cobalt-precorrin 5A + H2O <=> Cobalt-precorrin 5B + Acetaldehyde (R07772, EC 3.7.1.12). Catalysed by cobalt-precorrin 5A hydrolase: CWI35_01200.
8. Cobalt-precorrin 5B => Cobalt-precorrin 6. Cobalt-precorrin 5B + S-Adenosyl-L-methionine <=> Cobalt-precorrin 6 + S-Adenosyl-L-homocysteine (R07773, EC 2.1.1.195). Catalysed by cobalt-precorrin-5B (C1)-methyltransferase: CWI35_01180.
9. Cobalt-precorrin 6 => Cobalt-dihydro-precorrin 6. Cobalt-precorrin 6 + NADH + H+ <=> Cobalt-dihydro-precorrin 6 + NAD+ (R05812, EC 1.3.1.106). Catalysed by precorrin-6A/cobalt-precorrin-6A reductase: cobK (CWI35_01170).
10. Cobalt-dihydro-precorrin 6 => Cobalt-precorrin 7. Cobalt-dihydro-precorrin 6 + S-Adenosyl-L-methionine <=> Cobalt-precorrin 7 + S-Adenosyl-L-homocysteine + CO2 (R07774, EC 2.1.1.196). Catalysed by precorrin-6B C5,15-methyltransferase / cobalt-precorrin-6B C5,C15-methyltransferase: CWI35_01185.
11. Cobalt-precorrin 7 => Cobalt-precorrin 8. Cobalt-precorrin 7 + S-Adenosyl-L-methionine <=> Cobalt-precorrin 8 + S-Adenosyl-L-homocysteine (R07775, EC 2.1.1.289). Catalysed by precorrin-6B C5,15-methyltransferase / cobalt-precorrin-6B C5,C15-methyltransferase: CWI35_01185.
12. Cobalt-precorrin 8 <=> Cobyrinate (R05814, EC 5.4.99.60). Catalysed by precorrin-8X/cobalt-precorrin-8 methylmutase: CWI35_01175.
13. Cobyrinate => Cob(II)yrinate a,c diamide. Cobyrinate + 2 L-Glutamine + 2 ATP + 2 H2O <=> Cob(II)yrinate a,c diamide + 2 L-Glutamate + 2 ADP + 2 Orthophosphate (R05815, EC 6.3.5.11). Catalysed by cobyrinic acid a,c-diamide synthase: CWI35_01205.

Heme biosynthesis, plants and bacteria, glutamate => heme (module M00121, partly present):
1. L-Glutamate => L-Glutamyl-tRNA(Glu). tRNA(Glu) + L-Glutamate + ATP <=> L-Glutamyl-tRNA(Glu) + Diphosphate + AMP (R05578, EC 6.1.1.24). Catalysed by nondiscriminating glutamyl-tRNA synthetase: CWI35_09995.
2. L-Glutamyl-tRNA(Glu) => (S)-4-Amino-5-oxopentanoate. Reaction R04109 (CWI35_15010), as in step 1 of module M00926.
3. (S)-4-Amino-5-oxopentanoate => 5-Aminolevulinate. Reaction R02272 (CWI35_07705, hemL), as in step 2 of module M00926.
4. 5-Aminolevulinate => Porphobilinogen. Reaction R00036 (CWI35_15030), as in step 3 of module M00926.
5. Porphobilinogen => Hydroxymethylbilane. Reaction R00084 (CWI35_15020), as in step 4 of module M00926.
6. Hydroxymethylbilane => Uroporphyrinogen III. Reaction R03165 (CWI35_01030, CWI35_15025), as in step 5 of module M00926.
7. Uroporphyrinogen III => Coproporphyrinogen III. Reaction R03197 (CWI35_06860), as in step 6 of module M00926.
8. Coproporphyrinogen III => Protoporphyrinogen IX. Coproporphyrinogen III + 2 S-Adenosyl-L-methionine <=> Protoporphyrinogen IX + 2 CO2 + 2 L-Methionine + 2 5'-Deoxyadenosine (R06895, EC 1.3.98.3). Catalysed by oxygen-independent coproporphyrinogen III oxidase: CWI35_06965, CWI35_15860.
9. Protoporphyrinogen IX => Protoporphyrin. Protoporphyrinogen IX + 3 Oxygen <=> Protoporphyrin + 3 Hydrogen peroxide (R03222, EC 1.3.3.4). Catalysed by protoporphyrinogen/coproporphyrinogen III oxidase: CWI35_06850.
10. Protoporphyrin => Heme. Protoporphyrin + Fe2+ <=> Heme + 2 H+ (R00310, EC 4.98.1.1). Catalysed by protoporphyrin/coproporphyrin ferrochelatase: hemH.

Pimeloyl-ACP biosynthesis, BioC-BioH pathway, malonyl-ACP => pimeloyl-ACP (module M00572, partly present):
1. Malonyl-[acyl-carrier protein] => Malonyl-[acp] methyl ester. Reaction R09543. No gene is listed for this step.
2. Malonyl-[acp] methyl ester => 3-Ketoglutaryl-[acp] methyl ester. Malonyl-[acp] methyl ester + Malonyl-[acyl-carrier protein] <=> 3-Ketoglutaryl-[acp] methyl ester + CO2 + Acyl-carrier protein (R10115, EC 2.3.1.179). Catalysed by 3-oxoacyl-[acyl-carrier-protein] synthase II: fabF (CWI35_06170).
3. 3-Ketoglutaryl-[acp] methyl ester => 3-Hydroxyglutaryl-[acp] methyl ester. 3-Ketoglutaryl-[acp] methyl ester + NADPH + H+ <=> 3-Hydroxyglutaryl-[acp] methyl ester + NADP+ (R10116, EC 1.1.1.100). Catalysed by 3-oxoacyl-[acyl-carrier protein] reductase: CWI35_01695, CWI35_01820, fabG (CWI35_03790), CWI35_04315, CWI35_05095, CWI35_14355, fabG (CWI35_14435).
4. 3-Hydroxyglutaryl-[acp] methyl ester => Enoylglutaryl-[acp] methyl ester. 3-Hydroxyglutaryl-[acp] methyl ester <=> Enoylglutaryl-[acp] methyl ester + H2O (R10117, EC 4.2.1.59). Catalysed by 3-hydroxyacyl-[acyl-carrier-protein] dehydratase: fabZ (CWI35_11425).
5. Enoylglutaryl-[acp] methyl ester => Glutaryl-[acp] methyl ester. Enoylglutaryl-[acp] methyl ester + NADPH + H+ <=> Glutaryl-[acp] methyl ester + NADP+ (R10118, EC 1.3.1.10). Catalysed by enoyl-[acyl-carrier protein] reductase I: CWI35_06025.
6. Glutaryl-[acp] methyl ester => 3-Ketopimeloyl-[acp] methyl ester. Glutaryl-[acp] methyl ester + Malonyl-[acyl-carrier protein] <=> 3-Ketopimeloyl-[acp] methyl ester + CO2 + Acyl-carrier protein (R10119, EC 2.3.1.179). Catalysed by 3-oxoacyl-[acyl-carrier-protein] synthase II: fabF.
7. 3-Ketopimeloyl-[acp] methyl ester => 3-Hydroxypimeloyl-[acp] methyl ester. 3-Ketopimeloyl-[acp] methyl ester + NADPH + H+ <=> 3-Hydroxypimeloyl-[acp] methyl ester + NADP+ (R10120, EC 1.1.1.100). Catalysed by 3-oxoacyl-[acyl-carrier protein] reductase: CWI35_01695, CWI35_01820, fabG, CWI35_04315, CWI35_05095, CWI35_14355.
8. 3-Hydroxypimeloyl-[acp] methyl ester => Enoylpimeloyl-[acp] methyl ester. 3-Hydroxypimeloyl-[acp] methyl ester <=> Enoylpimeloyl-[acp] methyl ester + H2O (R10121, EC 4.2.1.59). Catalysed by 3-hydroxyacyl-[acyl-carrier-protein] dehydratase: fabZ.
9. Enoylpimeloyl-[acp] methyl ester => Pimeloyl-[acyl-carrier protein] methyl ester. Enoylpimeloyl-[acp] methyl ester + NADPH + H+ <=> Pimeloyl-[acyl-carrier protein] methyl ester + NADP+ (R10122, EC 1.3.1.10). Catalysed by enoyl-[acyl-carrier protein] reductase I: CWI35_06025.
10. Pimeloyl-[acyl-carrier protein] methyl ester => Pimeloyl-[acyl-carrier protein]. Reaction R09725. No gene is listed for this step.

Thiamine biosynthesis, prokaryotes, AIR (+ DXP/glycine) => TMP/TPP (module M00895, partly present):
1. Sulfur-carrier protein => Adenylyl-[sulfur-carrier protein]. Sulfur-carrier protein + ATP <=> Adenylyl-[sulfur-carrier protein] + Diphosphate (R07459, EC 2.7.7.73). Catalysed by sulfur carrier protein ThiS adenylyltransferase: CWI35_07060.
2. Adenylyl-[sulfur-carrier protein] => Thiocarboxy-[sulfur-carrier protein]. [Enzyme]-S-sulfanylcysteine + Adenylyl-[sulfur-carrier protein] + Reduced acceptor <=> AMP + Thiocarboxy-[sulfur-carrier protein] + [Enzyme]-cysteine + Acceptor (R07461, EC 2.8.1.4). Catalysed by tRNA uracil 4-sulfurtransferase: CWI35_14265.
3. New starting compound: Glycine => Iminoglycine. Glycine + Oxygen <=> Iminoglycine + Hydrogen peroxide (R07463, EC 1.4.3.19). Catalysed by glycine oxidase: thiO (CWI35_07075).
4. 1-Deoxy-D-xylulose 5-phosphate + Iminoglycine + Thiocarboxy-[sulfur-carrier protein] => 2-[(2R,5Z)-2-Carboxy-4-methylthiazol-5(2H)-ylidene]ethyl phosphate. 1-Deoxy-D-xylulose 5-phosphate + Iminoglycine + Thiocarboxy-[sulfur-carrier protein] <=> 2-[(2R,5Z)-2-Carboxy-4-methylthiazol-5(2H)-ylidene]ethyl phosphate + Sulfur-carrier protein + 2 H2O (R10247, EC 2.8.1.10). Catalysed by thiazole synthase: CWI35_07065.
5. 2-[(2R,5Z)-2-Carboxy-4-methylthiazol-5(2H)-ylidene]ethyl phosphate <=> 2-(2-Carboxy-4-methylthiazol-5-yl)ethyl phosphate (R09977, EC 5.3.99.10). Catalysed by thiazole tautomerase (transcriptional regulator TenI): CWI35_07080.
6. New starting compound: Aminoimidazole ribotide => 4-Amino-2-methyl-5-(phosphooxymethyl)pyrimidine. Aminoimidazole ribotide + S-Adenosyl-L-methionine <=> 4-Amino-2-methyl-5-(phosphooxymethyl)pyrimidine + 5'-Deoxyadenosine + L-Methionine + Formate + CO (R03472, EC 4.1.99.17). Catalysed by phosphomethylpyrimidine synthase: CWI35_08250.
7. 4-Amino-2-methyl-5-(phosphooxymethyl)pyrimidine => 4-Amino-5-hydroxymethyl-2-methylpyrimidine diphosphate. ATP + 4-Amino-2-methyl-5-(phosphooxymethyl)pyrimidine <=> ADP + 4-Amino-5-hydroxymethyl-2-methylpyrimidine diphosphate (R04509, EC 2.7.4.7). Catalysed by hydroxymethylpyrimidine/phosphomethylpyrimidine kinase: thiD (CWI35_02605).
8. 4-Amino-5-hydroxymethyl-2-methylpyrimidine diphosphate + 2-(2-Carboxy-4-methylthiazol-5-yl)ethyl phosphate => Thiamin monophosphate. 4-Amino-5-hydroxymethyl-2-methylpyrimidine diphosphate + 2-(2-Carboxy-4-methylthiazol-5-yl)ethyl phosphate <=> Thiamin monophosphate + Diphosphate + CO2 (R10712, EC 2.5.1.3). Catalysed by thiamine-phosphate pyrophosphorylase: CWI35_02600.
9. Thiamin monophosphate => Thiamin diphosphate. Reaction R00617. No gene is listed for this step.

Cobalamin biosynthesis, aerobic, uroporphyrinogen III => precorrin 2 => cobyrinate a,c-diamide (module M00925, partly present):
1. Uroporphyrinogen III => Precorrin 2. Reaction R03194 (cobA), as in step 6 of module M00846.
2. Precorrin 2 => Precorrin 3A. S-Adenosyl-L-methionine + Precorrin 2 <=> S-Adenosyl-L-homocysteine + Precorrin 3A + H+ (R03948, EC 2.1.1.130). Catalysed by precorrin-2/cobalt-factor-2 C20-methyltransferase: cobI.
3. Precorrin 3A => Precorrin 3B. Reaction R05217. No gene is listed for this step.
4. Precorrin 3B => Precorrin 4. Reaction R05180. No gene is listed for this step.
5. Precorrin 4 => Precorrin 5. S-Adenosyl-L-methionine + Precorrin 4 <=> S-Adenosyl-L-homocysteine + Precorrin 5 (R05181, EC 2.1.1.133). Catalysed by precorrin-4/cobalt-precorrin-4 C11-methyltransferase: cobM.
6. Precorrin 5 => Precorrin 6X. Reaction R05219. No gene is listed for this step.
7. Precorrin 6X => Precorrin 6Y. Precorrin 6Y + NADP+ <=> Precorrin 6X + NADPH + H+ (R05150, EC 1.3.1.54). Catalysed by precorrin-6A/cobalt-precorrin-6A reductase: cobK.
8. Precorrin 6Y => Precorrin 8X. 2 S-Adenosyl-L-methionine + Precorrin 6Y <=> 2 S-Adenosyl-L-homocysteine + Precorrin 8X + CO2 (R05149, EC 2.1.1.132). Catalysed by precorrin-6B C5,15-methyltransferase / cobalt-precorrin-6B C5,C15-methyltransferase: CWI35_01185.
9. Precorrin 8X <=> Hydrogenobyrinate (R05177, EC 5.4.99.61). Catalysed by precorrin-8X/cobalt-precorrin-8 methylmutase: CWI35_01175.
10. Hydrogenobyrinate => Hydrogenobyrinate a,c diamide. Hydrogenobyrinate + 2 L-Glutamine + 2 ATP + 2 H2O <=> Hydrogenobyrinate a,c diamide + 2 Orthophosphate + 2 L-Glutamate + 2 ADP (R05224, EC 6.3.5.9). Catalysed by cobyrinic acid a,c-diamide synthase: CWI35_01205.
11. Hydrogenobyrinate a,c diamide => Cob(II)yrinate a,c diamide. Reaction R05227. No gene is listed for this step.

De novo pyrimidine biosynthesis, glutamine (+ PRPP) => UMP (module M00051, partly present):
1. L-Glutamine => Carbamoyl phosphate. 2 ATP + L-Glutamine + HCO3- + H2O <=> 2 ADP + Orthophosphate + L-Glutamate + Carbamoyl phosphate (R00575, EC 6.3.5.5). Catalysed by carbamoyl-phosphate synthase large subunit: CWI35_04495, CWI35_06215, CWI35_12305; carbamoyl-phosphate synthase small subunit: CWI35_04500, CWI35_06220.
2. Carbamoyl phosphate => N-Carbamoyl-L-aspartate. Carbamoyl phosphate + L-Aspartate <=> Orthophosphate + N-Carbamoyl-L-aspartate (R01397, EC 2.1.3.2). Catalysed by aspartate carbamoyltransferase catalytic subunit: CWI35_04510.
3. N-Carbamoyl-L-aspartate => (S)-Dihydroorotate. (S)-Dihydroorotate + H2O <=> N-Carbamoyl-L-aspartate (R01993, EC 3.5.2.3). Catalysed by dihydroorotase: CWI35_04505.
4. (S)-Dihydroorotate => Orotate. (S)-Dihydroorotate + NAD+ <=> Orotate + H+ + NADH (R01869, EC 1.3.1.14). Catalysed by dihydroorotate dehydrogenase electron transfer subunit: CWI35_04490; dihydroorotate dehydrogenase (NAD+) catalytic subunit: CWI35_04485.
5. Orotate + 5-Phospho-alpha-D-ribose 1-diphosphate => Orotidine 5'-phosphate. Orotidine 5'-phosphate + Diphosphate <=> Orotate + 5-Phospho-alpha-D-ribose 1-diphosphate (R01870, EC 2.4.2.10). Catalysed by orotate phosphoribosyltransferase: CWI35_04475.
6. Orotidine 5'-phosphate => UMP. Orotidine 5'-phosphate <=> UMP + CO2 (R00965, EC 4.1.1.23). Catalysed by orotidine-5'-phosphate decarboxylase: CWI35_04480.

C1-unit interconversion, prokaryotes (module M00140, partly present):
1. Tetrahydrofolate => 5,10-Methylenetetrahydrofolate. 5,10-Methylenetetrahydrofolate + Glycine + H2O <=> Tetrahydrofolate + L-Serine (R00945, EC 2.1.2.1). Catalysed by glycine hydroxymethyltransferase: CWI35_11195.
2. 5,10-Methylenetetrahydrofolate <=> 5,10-Methenyltetrahydrofolate. 5,10-Methylenetetrahydrofolate + NADP+ <=> 5,10-Methenyltetrahydrofolate + NADPH (R01220, EC 1.5.1.5). Catalysed by methylenetetrahydrofolate dehydrogenase (NADP+) / methenyltetrahydrofolate cyclohydrolase: CWI35_16435.
3. 5,10-Methenyltetrahydrofolate <=> 10-Formyltetrahydrofolate. 5,10-Methenyltetrahydrofolate + H2O <=> 10-Formyltetrahydrofolate + H+ (R01655, EC 3.5.4.9). Catalysed by methylenetetrahydrofolate dehydrogenase (NADP+) / methenyltetrahydrofolate cyclohydrolase: CWI35_16435.
4. 10-Formyltetrahydrofolate => Tetrahydrofolate. Reaction R00943. No gene is listed for this step.

Further reactions:
  2-Methoxy-6-all-trans-polyprenyl-1,4-benzoquinol => 5-Methoxy-2-methyl-3-(all-trans-polyprenyl)benzene-1,4-diol. S-Adenosyl-L-methionine + 2-Methoxy-6-all-trans-polyprenyl-1,4-benzoquinol <=> S-Adenosyl-L-homocysteine + 5-Methoxy-2-methyl-3-(all-trans-polyprenyl)benzene-1,4-diol (R09737, EC 2.1.1.201). Catalysed by demethylmenaquinone methyltransferase / 2-methoxy-6-polyprenyl-1,4-benzoquinol methylase: CWI35_17365.
  L-Formylkynurenine => L-Kynurenine. L-Formylkynurenine + H2O <=> Formate + L-Kynurenine (R01959, EC 3.5.1.9). Catalysed by arylformamidase: CWI35_16750.
  D-Fructose 6-phosphate => D-Mannose 6-phosphate. D-Mannose 6-phosphate <=> D-Fructose 6-phosphate (R00772, EC 5.3.1.8). Catalysed by mannose-6-phosphate isomerase: manA (CWI35_10730).
  D-Mannose 1-phosphate => GDP-mannose. GTP + D-Mannose 1-phosphate <=> Diphosphate + GDP-mannose (R00885, EC 2.7.7.13). Catalysed by mannose-1-phosphate guanylyltransferase: CWI35_08300.
  D-Glucose 1-phosphate => UDP-glucose. UTP + D-Glucose 1-phosphate <=> Diphosphate + UDP-glucose (R00289, EC 2.7.7.9). Catalysed by UTP--glucose-1-phosphate uridylyltransferase: galU (CWI35_11580).
  UDP-glucose => UDP-glucuronate. UDP-glucose + H2O + 2 NAD+ <=> UDP-glucuronate + 2 NADH + 2 H+ (R00286, EC 1.1.1.22). Catalysed by UDPglucose 6-dehydrogenase: CWI35_05995, CWI35_11665.
  2-Oxo-3-hydroxy-4-phosphobutanoate <=> O-Phospho-4-hydroxy-L-threonine. O-Phospho-4-hydroxy-L-threonine + 2-Oxoglutarate <=> 2-Oxo-3-hydroxy-4-phosphobutanoate + L-Glutamate (R05085, EC 2.6.1.52). Catalysed by phosphoserine aminotransferase: CWI35_06930.
  Thiamin monophosphate => Thiamine. Thiamin monophosphate + H2O <=> Thiamine + Orthophosphate (R02135, EC 3.1.3.1). Catalysed by alkaline phosphatase: CWI35_14720.
  Thiamine => Thiamin diphosphate. ATP + Thiamine <=> AMP + Thiamin diphosphate (R00619, EC 2.7.6.2). Catalysed by thiamine pyrophosphokinase: CWI35_04370.
  (2R)-O-Phospho-3-sulfolactate => (2R)-3-Sulfolactate. (2R)-O-Phospho-3-sulfolactate + H2O <=> (2R)-3-Sulfolactate + Orthophosphate (R05789, EC 3.1.3.71). Catalysed by 2-phosphosulfolactate phosphatase: CWI35_05055.
  3-Aminopropanal => beta-Alanine. 3-Aminopropanal + NAD+ + H2O <=> beta-Alanine + NADH + H+ (R00904, EC 1.2.1.3). Catalysed by aldehyde dehydrogenase (NAD+): CWI35_00235.
  8-Amino-7-(carboxyamino)nonanoate => Dethiobiotin. 8-Amino-7-(carboxyamino)nonanoate + ATP <=> Dethiobiotin + ADP + Orthophosphate (R12934, EC 6.3.3.3). Catalysed by dethiobiotin synthetase: bioD.
  [Lipoyl-carrier protein E2]-N6-octanoyl-L-lysine => Enzyme N6-(dihydrolipoyl)lysine. [Lipoyl-carrier protein E2]-N6-octanoyl-L-lysine + [Fe-S] cluster scaffold protein carrying a [4Fe-4S]2+ cluster + 2 S-Adenosyl-L-methionine + 2 Reduced [2Fe-2S] ferredoxin + 8 H+ <=> Enzyme N6-(dihydrolipoyl)lysine + [Fe-S] cluster scaffold protein + 2 Hydrogen sulfide + 4 Fe2+ + 2 L-Methionine + 2 5'-Deoxyadenosine + 2 Oxidized [2Fe-2S] ferredoxin (R12423, EC 2.8.1.8). Catalysed by lipoyl synthase: lipA.
  Fe-coproporphyrin III => Heme. Fe-coproporphyrin III + 2 S-Adenosyl-L-methionine <=> Heme + 2 CO2 + 2 5'-Deoxyadenosine + 2 L-Methionine (R12002, EC 1.3.98.6). Catalysed by AdoMet-dependent heme synthase: CWI35_06345.
  D-Ribose 5-phosphate + D-Glyceraldehyde 3-phosphate + L-Glutamine => Pyridoxal phosphate. D-Ribose 5-phosphate + D-Glyceraldehyde 3-phosphate + L-Glutamine <=> Pyridoxal phosphate + L-Glutamate + 3 H2O + Orthophosphate (R10089, EC 4.3.3.6). Catalysed by pyridoxal 5'-phosphate synthase pdxS subunit: CWI35_10470; pyridoxal 5'-phosphate synthase pdxT subunit: pdxT (CWI35_10465).
  4-Amino-4-deoxychorismate => 4-Aminobenzoate. 4-Amino-4-deoxychorismate <=> 4-Aminobenzoate + Pyruvate (R05553, EC 4.1.3.38). Catalysed by 4-amino-4-deoxychorismate lyase: CWI35_10130.
  Phylloquinone => Phylloquinol. Phylloquinone + NADH + H+ <=> Phylloquinol + NAD+ (R03816, EC 1.6.5.2). Catalysed by NAD(P)H dehydrogenase (quinone): CWI35_08325.
  Heme => Heme O. Heme + H2O + trans,trans-Farnesyl diphosphate <=> Heme O + Diphosphate (R07411, EC 2.5.1.141). Catalysed by heme o synthase: CWI35_04815.
  Heme O => Heme A. Heme O + H2O + 2 Acceptor <=> Heme A + 2 Reduced acceptor (R07412, EC 1.17.99.9). Catalysed by heme a synthase: CWI35_04820.
  GTP => 7,8-Dihydroneopterin 3'-triphosphate. GTP + H2O <=> 7,8-Dihydroneopterin 3'-triphosphate + Formate (R00424, EC 3.5.4.16). Catalysed by GTP cyclohydrolase IA: folE.
  7,8-Dihydroneopterin 3'-triphosphate => 6-Pyruvoyltetrahydropterin. 7,8-Dihydroneopterin 3'-triphosphate <=> 6-Pyruvoyltetrahydropterin + Triphosphate (R04286, EC 4.2.3.12). Catalysed by 6-pyruvoyltetrahydropterin/6-carboxytetrahydropterin synthase: CWI35_02825, queD (CWI35_05220).
  4-Methyl-5-(2-phosphooxyethyl)thiazole + 4-Amino-5-hydroxymethyl-2-methylpyrimidine diphosphate => Thiamin monophosphate. 4-Amino-5-hydroxymethyl-2-methylpyrimidine diphosphate + 4-Methyl-5-(2-phosphooxyethyl)thiazole <=> Diphosphate + Thiamin monophosphate (R03223, EC 2.5.1.3). Catalysed by thiamine-phosphate pyrophosphorylase: CWI35_02600.
  Menaquinone => Menaquinol. Menaquinone + H+ + NADH <=> Menaquinol + NAD+ (R02964, EC 1.6.5.2). Catalysed by NAD(P)H dehydrogenase (quinone): CWI35_08325.
  NAD+ => NADP+. ATP + NAD+ <=> ADP + NADP+ (R00104, EC 2.7.1.23). Catalysed by NAD+ kinase: CWI35_06045, CWI35_14280.
  Dihydrofolate <=> Folate. Dihydrofolate + NAD+ <=> Folate + NADH + H+ (R02235, EC 1.5.1.3). Catalysed by dihydrofolate reductase: CWI35_01310.
  Folate => Tetrahydrofolate. Tetrahydrofolate + 2 NAD+ <=> Folate + 2 NADH + 2 H+ (R00937, EC 1.5.1.3). Catalysed by dihydrofolate reductase: CWI35_01310.
  Tetrahydrofolate <=> THF-L-glutamate. ATP + Tetrahydrofolate + L-Glutamate <=> ADP + Orthophosphate + THF-L-glutamate (R00942, EC 6.3.2.17). Catalysed by dihydrofolate synthase / folylpolyglutamate synthase: CWI35_15060.
  Folate => Tetrahydrofolate. Tetrahydrofolate + 2 NADP+ <=> Folate + 2 NADPH + 2 H+ (R00940, EC 1.5.1.3). Catalysed by dihydrofolate reductase: CWI35_01310.
  Dihydrofolate <=> Folate. Dihydrofolate + NADP+ <=> Folate + NADPH + H+ (R02236, EC 1.5.1.3). Catalysed by dihydrofolate reductase: CWI35_01310.
  UDP-glucuronate <=> UDP-D-galacturonate (R01385, EC 5.1.3.6). Catalysed by UDP-glucuronate 4-epimerase: CWI35_14835.
  Thiamine => 5-(2-Hydroxyethyl)-4-methylthiazole + 4-Amino-5-hydroxymethyl-2-methylpyrimidine. Thiamine + H2O <=> 4-Amino-5-hydroxymethyl-2-methylpyrimidine + 5-(2-Hydroxyethyl)-4-methylthiazole + H+ (R02133, EC 3.5.99.2). Catalysed by thiaminase (transcriptional activator TenA): tenA (CWI35_07100).
  4-Amino-5-hydroxymethyl-2-methylpyrimidine => 4-Amino-2-methyl-5-(phosphooxymethyl)pyrimidine. ATP + 4-Amino-5-hydroxymethyl-2-methylpyrimidine <=> ADP + 4-Amino-2-methyl-5-(phosphooxymethyl)pyrimidine (R03471, EC 2.7.1.49). Catalysed by hydroxymethylpyrimidine/phosphomethylpyrimidine kinase: thiD.
  5-(2-Hydroxyethyl)-4-methylthiazole => 4-Methyl-5-(2-phosphooxyethyl)thiazole. ATP + 5-(2-Hydroxyethyl)-4-methylthiazole <=> ADP + 4-Methyl-5-(2-phosphooxyethyl)thiazole (R04448, EC 2.7.1.50). Catalysed by hydroxyethylthiazole kinase: CWI35_02610.
  Enzyme N6-(dihydrolipoyl)lysine <=> Enzyme N6-(lipoyl)lysine. Enzyme N6-(dihydrolipoyl)lysine + NAD+ <=> Enzyme N6-(lipoyl)lysine + NADH + H+ (R07618, EC 1.8.1.4). Catalysed by dihydrolipoyl dehydrogenase: lpdA (CWI35_04920), lpdA (CWI35_16520).
  Pyridoxal <=> Pyridoxal phosphate. ATP + Pyridoxal <=> ADP + Pyridoxal phosphate (R00174, EC 2.7.1.35). Catalysed by pyridoxine kinase: thiD (CWI35_10800).
  L-Methionine => S-Adenosyl-L-methionine. Orthophosphate + Diphosphate + S-Adenosyl-L-methionine <=> ATP + L-Methionine + H2O (R00177, EC 2.5.1.6). Catalysed by S-adenosylmethionine synthetase: CWI35_13990.
  Nicotinate => Nicotinate D-ribonucleotide. Nicotinate D-ribonucleotide + Diphosphate + ADP + Orthophosphate <=> Nicotinate + 5-Phospho-alpha-D-ribose 1-diphosphate + ATP + H2O + H+ (R01724, EC 6.3.4.21). Catalysed by nicotinate phosphoribosyltransferase: CWI35_01095.
  Cob(I)alamin => Cobamide coenzyme. ATP + Cob(I)alamin <=> Triphosphate + Cobamide coenzyme (R01492, EC 2.5.1.17). Catalysed by cob(I)alamin adenosyltransferase: CWI35_17130; cob(I)alamin adenosyltransferase: cobO.
  Pyridoxine <=> Pyridoxine phosphate. ATP + Pyridoxine <=> ADP + Pyridoxine phosphate (R01909, EC 2.7.1.35). Catalysed by pyridoxine kinase: thiD.
  L-Cysteine => [Enzyme]-S-sulfanylcysteine. [Enzyme]-cysteine + L-Cysteine <=> [Enzyme]-S-sulfanylcysteine + L-Alanine (R07460, EC 2.8.1.7). Catalysed by cysteine desulfurase: CWI35_14260, CWI35_15255, CWI35_15445.
  7,8-Dihydrobiopterin => Tetrahydrobiopterin. Tetrahydrobiopterin + NADP+ <=> 7,8-Dihydrobiopterin + NADPH + H+ (R11765, EC 1.5.1.3). Catalysed by dihydrofolate reductase: CWI35_01310.
  THF-polyglutamate <=> THF-polyglutamate. ATP + THF-polyglutamate(n) + L-Glutamate <=> ADP + Orthophosphate + THF-polyglutamate(n+1) (R04241, EC 6.3.2.17). Catalysed by dihydrofolate synthase / folylpolyglutamate synthase: CWI35_15060.

Modules complete in this genome:
  Riboflavin biosynthesis, plants and bacteria, GTP => riboflavin/FMN/FAD (M00125)
  Tetrahydrofolate biosynthesis, GTP => THF (M00126)
  Adenine ribonucleotide biosynthesis, IMP => ADP,ATP (M00049)
  Pyrimidine ribonucleotide biosynthesis, UMP => UDP/UTP,CDP/CTP (M00052)
  NAD biosynthesis, aspartate => quinolinate => NAD (M00115)
  Menaquinone biosynthesis, chorismate (+ polyprenyl-PP) => menaquinol (M00116)
  Pantothenate biosynthesis, valine/L-aspartate => pantothenate (M00119)
  Coenzyme A biosynthesis, pantothenate => CoA (M00120)
  Cobalamin biosynthesis, cobyrinate a,c-diamide => cobalamin (M00122)
  Biotin biosynthesis, pimeloyl-ACP/CoA => biotin (M00123)
  Siroheme biosynthesis, glutamyl-tRNA => siroheme (M00846)
  Lipoic acid biosynthesis, animals and bacteria, octanoyl-ACP => dihydrolipoyl-H => dihydrolipoyl-E2 (M00883)
  Molybdenum cofactor biosynthesis, GTP => molybdenum cofactor (M00880)
  Heme biosynthesis, bacteria, glutamyl-tRNA => coproporphyrin III => heme (M00926)
  Pyridoxal phosphate biosynthesis, R5P + glyceraldehyde-3P + glutamine => pyridoxal-P (M00916)
